GCA_002925905.1 (dienerlab/2026_strain_course): vancomycin resistance II
Organism: an organism or community that the file does not name
6 reactions and 5 genes.

- L-Glutamine <-> D-Glutamine in the cytosol. glutamine racemase (EC 5.1.1.10, 5.1.1.1), encoded by PRDB01000001_1_548 or PRDB01000002_1_322 or PRDB01000004_1_66 or PRDB01000006_1_88 or PRDB01000015_1_111.
- L-Serine <-> D-Serine in the cytosol. serine racemase (EC 5.1.1.10, 5.1.1.1), encoded by PRDB01000001_1_548 or PRDB01000002_1_322 or PRDB01000004_1_66 or PRDB01000006_1_88 or PRDB01000015_1_111.
- Ornithine <-> D-Ornithine in the cytosol. ornithine racemase (EC 5.1.1.10, 5.1.1.1), encoded by PRDB01000001_1_548 or PRDB01000002_1_322 or PRDB01000004_1_66 or PRDB01000006_1_88 or PRDB01000015_1_111.
- L-Cysteine <-> D-Cysteine in the cytosol. 2-Amino-3-mercaptopropionic acid racemase (EC 5.1.1.10, 5.1.1.1), encoded by PRDB01000001_1_548 or PRDB01000002_1_322 or PRDB01000004_1_66 or PRDB01000006_1_88 or PRDB01000015_1_111.
- L-Amino acid <-> D-Amino acid in the cytosol. amino-acid racemase (EC 5.1.1.10, 5.1.1.1), encoded by PRDB01000001_1_548 or PRDB01000002_1_322 or PRDB01000004_1_66 or PRDB01000006_1_88 or PRDB01000015_1_111.
- H2O + Ala-Ala -> 2 D-Alanine in the cytosol. D-Ala-D-Ala dipeptidase (EC 3.4.13.22), no gene assigned.

Genes: PRDB01000001_1_548, PRDB01000002_1_322, PRDB01000004_1_66, PRDB01000006_1_88, PRDB01000015_1_111